One subsystem of BbovisT2Bo (maureencarey/paradigm), a genome-scale metabolic model of an organism or community that the file does not name: 3 reactions and 1 gene.
The model file names no subsystems; reactions are grouped by the subsystem or pathway that their identifiers have in BiGG, VMH, KEGG or MetaCyc, so a group may be only a fragment of its pathway.

1. 4-Coumarate:Coa Ligase (AMP-Forming), EC 6.2.1.12
   Trans 4 Hydroxycinnamate + ATP + CoA => AMP + P coumaroyl CoA + Diphosphate  (cytosol)
   Genes: BBOV_III010400-t26_1-p1

2. Feruloyl coenzyme A synthetase  AMP forming, EC 6.2.1.12
   3,4-Dihydroxy-trans-cinnamate + ATP + CoA => AMP + Caffeoyl-CoA + Diphosphate  (cytosol)
   Genes: BBOV_III010400-t26_1-p1

3. Feruloyl coenzyme A synthetase  AMP forming, EC 6.2.1.34, 6.2.1.12
   ATP + CoA + Ferulate => AMP + Feruloyl-CoA + Diphosphate  (cytosol)
   Genes: BBOV_III010400-t26_1-p1

Subsystem: Aromatic Compounds Degradation, B Ketoadipate pathway